Arginine and proline metabolism in Shewanella baltica
Subsystem of Shewanella_baltica_S14_bc11_testmultiplegenomes (TheMEMOLab/SalmonMicrobialGenomeAtlas_SMGA), a genome-scale metabolic model of Shewanella baltica. It holds 23 reactions and 22 genes.

1. 5-deoxyadenosine nuclosidase (5DOAN)
   5-Deoxyadenosine + H2O -> 5-deoxyribose + Adenine  (cytosol)

2. acetylglutamate kinase (ACGK), EC 2.7.2.8
   N-acetyl-L-glutamate(2-) + ATP -> N-acetyl-L-gamma-glutamyl phosphate(3-) + ADP  (cytosol)
   Genes: Shewanella_baltica_S14_bc11__testmultiplegenomes.RAST.CDS.253

3. Adenosylmethionine Decarboxylase (ADMDC), EC 4.1.1.50
   S-Adenosyl-L-methionine + H+ -> S-Adenosylmethioninamine + CO2  (cytosol)
   Genes: Shewanella_baltica_S14_bc11__testmultiplegenomes.RAST.CDS.2732

4. allophanate hydrolase (ALPHNH), EC 3.5.1.54
   Allophanate + H2O + 3 H+ -> 2 CO2 + 2 Ammonium  (cytosol)
   Genes: Shewanella_baltica_S14_bc11__testmultiplegenomes.RAST.CDS.7

5. arginine decarboxylase (ARGDC), EC 4.1.1.19
   L-arginine + H+ -> agmatinium(2+) + CO2  (cytosol)
   Genes: Shewanella_baltica_S14_bc11__testmultiplegenomes.RAST.CDS.2733

6. Agmantine deiminase (AGMD)
   agmatinium(2+) + H2O -> N-Carbamoylputrescine + Ammonium  (cytosol)
   Genes: Shewanella_baltica_S14_bc11__testmultiplegenomes.RAST.CDS.1188

7. Arginine succinyltransferase (AST), EC 2.3.1.109
   L-arginine + Succinyl-CoA -> CoA + H+ + N2-Succinyl-L-arginine  (cytosol)
   Genes: Shewanella_baltica_S14_bc11__testmultiplegenomes.RAST.CDS.607

8. Succinylarginine dihydrolase (SADH), EC 3.5.3.23
   2 H2O + 2 H+ + N2-Succinyl-L-arginine -> CO2 + 2 Ammonium + N2-Succinyl-L-ornithine  (cytosol)
   Genes: Shewanella_baltica_S14_bc11__testmultiplegenomes.RAST.CDS.1942

9. Succinylornithine transaminase (SOTA), EC 2.6.1.81
   2-Oxoglutarate + N2-Succinyl-L-ornithine -> L-glutamate + N2-Succinyl-L-glutamate 5-semialdehyde  (cytosol)
   Genes: Shewanella_baltica_S14_bc11__testmultiplegenomes.RAST.CDS.605

10. gamma glutamyl putrescine synthase (GGPTRCS), EC 6.3.1.11
   ATP + L-glutamate + Putrescine -> ADP + gamma-glutamyl-putrescine + H+ + phosphate  (cytosol)
   Genes: Shewanella_baltica_S14_bc11__testmultiplegenomes.RAST.CDS.3390

11. glutamate 5-kinase (GLU5K), EC 2.7.2.11
   ATP + L-glutamate -> ADP + L-Glutamate 5-phosphate  (cytosol)
   Genes: Shewanella_baltica_S14_bc11__testmultiplegenomes.RAST.CDS.4537 or Shewanella_baltica_S14_bc11__testmultiplegenomes.RAST.CDS.998

12. Glutamate-5-semialdehyde dehydrogenase, reversible (G5SDr)
   L-Glutamate 5-phosphate + H+ + NADPH <-> L-Glutamate 5-semialdehyde + NADP+ + phosphate  (cytosol)
   Genes: Shewanella_baltica_S14_bc11__testmultiplegenomes.RAST.CDS.4538 or Shewanella_baltica_S14_bc11__testmultiplegenomes.RAST.CDS.999

13. Succinylglutamic semialdehyde dehydrogenase (SGSAD), EC 1.2.1.71
   H2O + NAD+ + N2-Succinyl-L-glutamate 5-semialdehyde -> 2 H+ + NADH + N2-Succinyl-L-glutamate  (cytosol)
   Genes: Shewanella_baltica_S14_bc11__testmultiplegenomes.RAST.CDS.608

14. Succinylglutamate desuccinylase (SGDS), EC 3.5.1.96
   H2O + N2-Succinyl-L-glutamate -> L-glutamate + Succinate  (cytosol)
   Genes: Shewanella_baltica_S14_bc11__testmultiplegenomes.RAST.CDS.2154

15. Creatinine iminohydrolase (CRTNIH)
   creatinine + H2O + H+ <-> N-Methylhydantoin + Ammonium  (cytosol)
   Genes: Shewanella_baltica_S14_bc11__testmultiplegenomes.RAST.CDS.3242

16. 2-dehydro-3-deoxy-phosphogluconate aldolase (DDPGA), EC 4.1.3.16, 4.1.3.42
   4-hydroxy-2-oxoglutarate(2-) <-> glyoxylate + Pyruvate  (cytosol)
   Genes: Shewanella_baltica_S14_bc11__testmultiplegenomes.RAST.CDS.2137 and Shewanella_baltica_S14_bc11__testmultiplegenomes.RAST.CDS.2137

17. gamma-glutamyl-gamma aminobutyric acid dehydrogenase (GGGABADr), EC 1.2.1.-
   gamma-glutamyl-gamma-butyraldehyde + H2O + NADP+ <-> gamma-glutamyl-gamma aminobutyric acid + 2 H+ + NADPH  (cytosol)
   Genes: Shewanella_baltica_S14_bc11__testmultiplegenomes.RAST.CDS.3399

18. gamma-glutamyl-gamma-aminobutyric acid hydrolase (GGGABAH), EC 3.5.1.94
   gamma-glutamyl-gamma aminobutyric acid + H2O -> 4-Aminobutanoate + L-glutamate  (cytosol)
   Genes: Shewanella_baltica_S14_bc11__testmultiplegenomes.RAST.CDS.3391

19. Gamma-glutamyl-gamma aminobutyric acid dehydrogenase, NAD (GGGABARr)
   gamma-glutamyl-gamma-butyraldehyde + H2O + NAD+ <-> gamma-glutamyl-gamma aminobutyric acid + 2 H+ + NADH  (cytosol)
   Genes: Shewanella_baltica_S14_bc11__testmultiplegenomes.RAST.CDS.3399

20. methylthioadenosine nucleosidase (MTAN), EC 3.2.2.16, 3.2.2.9
   5-Methylthioadenosine + H2O -> 5-Methylthio-D-ribose + Adenine  (cytosol)
   Genes: Shewanella_baltica_S14_bc11__testmultiplegenomes.RAST.CDS.3331 and Shewanella_baltica_S14_bc11__testmultiplegenomes.RAST.CDS.3331

21. L-ProlineNADP+ 5-oxidoreductase (P5CRyr)
   NADP+ + L-proline <-> 1-Pyrroline-5-carboxylate + 2 H+ + NADPH  (cytosol)
   Genes: Shewanella_baltica_S14_bc11__testmultiplegenomes.RAST.CDS.3193

22. L-ProlineNAD+ 5-Oxidoreductase (PRO1x), EC 1.5.1.2, 1.5.99.8
   NAD+ + L-proline -> 1-Pyrroline-5-carboxylate + 2 H+ + NADH  (cytosol)
   Genes: Shewanella_baltica_S14_bc11__testmultiplegenomes.RAST.CDS.3193

23. Proline Dehydrogenase (PROD2), EC 1.5.-.-, 1.5.99.8
   FAD + L-proline -> 1-Pyrroline-5-carboxylate + FADH2 + H+  (cytosol)
   Genes: Shewanella_baltica_S14_bc11__testmultiplegenomes.RAST.CDS.3705